Secondary Metabolites: Threonine Biosynthesis from Aspartate (SMP0443369)

Organism: Escherichia coli (strain MS 21-1)
Category: Metabolite Pathway / Metabolic
Propagated by homology from SMP0000992

Description
The biosynthesis of threonine starts with L-aspartic acid being phosphorylated by an ATP driven Aspartate kinase resulting in an a release of an ADP and an L-aspartyl-4-phosphate. This compound interacts with a hydrogen ion through an NADPH driven aspartate semialdehyde dehydrogenase resulting in the release of a phosphate, an NADP and a L-aspartate-semialdehyde.The latter compound interacts with a hydrogen ion through a NADPH driven aspartate kinase / homoserine dehydrogenase resulting in the release of an NADP and a L-homoserine. L-homoserine is phosphorylated through an ATP driven homoserine kinase resulting in the release of an ADP, a hydrogen ion and a O-phosphohomoserine. The latter compound then interacts with a water molecule threonine synthase resulting in the release of a phosphate and an L-threonine.